Pathway: Biosynthesis of secondary metabolites - Dasypus novemcinctus (nine-banded armadillo) (part 2 of 3)
KEGG pathway dnm01110
Organism: Dasypus novemcinctus (nine-banded armadillo) (Eukaryotes > Animals > Mammals > other Eutheria)
The steps and any description are KEGG's general ones. This genome's genes are matched to them by orthology.

## Further reactions
L-Aspartate <=> Oxaloacetate. L-Aspartate + 2-Oxoglutarate <=> Oxaloacetate + L-Glutamate (R00355, EC 2.6.1.1). Catalysed by aspartate aminotransferase, cytoplasmic: GOT1L1, GOT1; aspartate aminotransferase, mitochondrial: GOT2.
Pyruvate <=> Phosphoenolpyruvate. ATP + Pyruvate <=> ADP + Phosphoenolpyruvate (R00200, EC 2.7.1.40). Catalysed by pyruvate kinase: PKM (101431702); pyruvate kinase isozymes R/L: PKLR (101436765).
Pyruvate <=> Acetyl-CoA. Pyruvate + CoA + NAD+ <=> Acetyl-CoA + CO2 + NADH + H+ (R00209, EC 1.2.1.104). Catalysed by pyruvate dehydrogenase E1 component subunit alpha: PDHA2 (101428548), PDHA1 (101433940); pyruvate dehydrogenase E1 component subunit beta: PDHB (101418524); dihydrolipoyl dehydrogenase: DLD; pyruvate dehydrogenase E2 component (dihydrolipoyllysine-residue acetyltransferase): DLAT (101423196).
Oxaloacetate <=> Phosphoenolpyruvate. GTP + Oxaloacetate <=> GDP + Phosphoenolpyruvate + CO2 (R00431, EC 4.1.1.32). Catalysed by phosphoenolpyruvate carboxykinase (GTP): PCK1 (101424098), PCK2 (101435185).
Oxaloacetate <=> Phosphoenolpyruvate. ITP + Oxaloacetate <=> IDP + Phosphoenolpyruvate + CO2 (R00726, EC 4.1.1.32). Catalysed by phosphoenolpyruvate carboxykinase (GTP): PCK1, PCK2.
Sinapyl alcohol <=> Syringyl lignin (R03919, EC 1.11.1.7). Catalysed by peroxiredoxin 6: PRDX6 (101415488).
3,4-Dihydroxy-L-phenylalanine <=> Dopamine. 3,4-Dihydroxy-L-phenylalanine <=> Dopamine + CO2 (R02080, EC 4.1.1.28). Catalysed by aromatic-L-amino-acid/L-tryptophan decarboxylase: DDC.
Dopamine <=> 3,4-Dihydroxyphenylacetaldehyde. Dopamine + H2O + Oxygen <=> 3,4-Dihydroxyphenylacetaldehyde + Ammonia + Hydrogen peroxide (R04300, EC 1.4.3.21, 1.4.3.4). Catalysed by monoamine oxidase: 101433264, MAOB (101445744); primary-amine oxidase: AOC3 (101433671), 101434388, AOC2 (101446307).
L-Tyrosine <=> 3-(4-Hydroxyphenyl)pyruvate. L-Tyrosine + H2O + Oxygen <=> 3-(4-Hydroxyphenyl)pyruvate + Ammonia + Hydrogen peroxide (R00729, EC 1.4.3.2). Catalysed by L-amino-acid oxidase: 101416894, 101417025, 101424791, 101425232, 101425498, 101435175, 101435655, 101445014, 101445089, 111760677.
L-Tyrosine <=> 3,4-Dihydroxy-L-phenylalanine. L-Tyrosine + Oxygen <=> 3,4-Dihydroxy-L-phenylalanine + H2O (R00731, EC 1.14.18.1). Catalysed by tyrosinase: TYR (101436149).
L-Tyrosine <=> 3-(4-Hydroxyphenyl)pyruvate. L-Tyrosine + 2-Oxoglutarate <=> 3-(4-Hydroxyphenyl)pyruvate + L-Glutamate (R00734, EC 2.6.1.1, 2.6.1.5, 2.6.1.57). Catalysed by tyrosine aminotransferase: TAT; aromatic amino acid aminotransferase I / 2-aminoadipate transaminase: 101421111; aspartate aminotransferase, cytoplasmic: GOT1L1, GOT1; aspartate aminotransferase, mitochondrial: GOT2.
L-Tyrosine <=> Tyramine. L-Tyrosine <=> Tyramine + CO2 (R00736, EC 4.1.1.28). Catalysed by aromatic-L-amino-acid/L-tryptophan decarboxylase: DDC.
Tyramine <=> Dopamine. Tyramine + Oxygen + NADH + H+ <=> Dopamine + NAD+ + H2O (R02383, EC 1.14.18.1). Catalysed by tyrosinase: TYR.
L-Tyrosine <=> 3,4-Dihydroxy-L-phenylalanine. L-Tyrosine + Tetrahydrobiopterin + Oxygen <=> 3,4-Dihydroxy-L-phenylalanine + 4a-Hydroxytetrahydrobiopterin (R07212, EC 1.14.16.2). Catalysed by tyrosine 3-monooxygenase: TH (101426308).
Coniferyl alcohol <=> Guaiacyl lignin (R02596, EC 1.11.1.7). Catalysed by peroxiredoxin 6: PRDX6.
4-Coumaryl alcohol <=> p-Hydroxyphenyl lignin (R04007, EC 1.11.1.7). Catalysed by peroxiredoxin 6: PRDX6.
Dimethylallyl diphosphate <=> tRNA containing 6-isopentenyladenosine. Dimethylallyl diphosphate + tRNA adenine <=> Diphosphate + tRNA containing 6-isopentenyladenosine (R01122, EC 2.5.1.75). Catalysed by tRNA dimethylallyltransferase: TRIT1 (101412997).
Menaquinone <=> Menaquinol. Menaquinone + H+ + NADH <=> Menaquinol + NAD+ (R02964, EC 1.6.5.2). Catalysed by NAD(P)H dehydrogenase (quinone): NQO1 (101445103).
Menaquinol <=> 2,3-Epoxymenaquinone. 2,3-Epoxymenaquinone + Gla protein + H2O <=> Menaquinol + Gla protein precursor + CO2 + Oxygen (R09991, EC 4.1.1.90). Catalysed by vitamin K-dependent gamma-carboxylase: GGCX (101415430).
Menaquinone <=> 2,3-Epoxymenaquinone. 2,3-Epoxymenaquinone + Dithiothreitol <=> Menaquinone + Oxidized dithiothreitol + H2O (R09992, EC 1.17.4.4). Catalysed by vitamin-K-epoxide reductase (warfarin-sensitive): VKORC1L1 (101442019), VKORC1 (101445935).
Phylloquinol <=> Phylloquinone. Phylloquinone + NADH + H+ <=> Phylloquinol + NAD+ (R03816, EC 1.6.5.2). Catalysed by NAD(P)H dehydrogenase (quinone): NQO1.
Phylloquinone <=> Vitamin K1 epoxide. Phylloquinone + Oxidized dithiothreitol + H2O <=> Vitamin K1 epoxide + Dithiothreitol (R03511, EC 1.17.4.4). Catalysed by vitamin-K-epoxide reductase (warfarin-sensitive): VKORC1L1, VKORC1.
Phylloquinol <=> Vitamin K1 epoxide. Gla protein + Vitamin K1 epoxide + H2O <=> Gla protein precursor + Phylloquinol + CO2 + Oxygen (R05144, EC 4.1.1.90). Catalysed by vitamin K-dependent gamma-carboxylase: GGCX.
L-Histidine <=> Histamine. L-Histidine <=> Histamine + CO2 (R01167, EC 4.1.1.22). Catalysed by histidine decarboxylase: HDC (101440241).
2-Oxoglutarate <=> Succinyl-CoA. 2-Oxoglutarate + CoA + NAD+ <=> Succinyl-CoA + CO2 + NADH + H+ (R08549, EC 1.2.1.105). Catalysed by 2-oxoglutarate dehydrogenase E1 component: OGDH (101414634), OGDHL (101432160); dihydrolipoyl dehydrogenase: DLD; 2-oxoglutarate dehydrogenase E2 component (dihydrolipoamide succinyltransferase): DLST (101425936).
L-Glutamate <=> L-Glutamyl 5-phosphate. ATP + L-Glutamate <=> ADP + L-Glutamyl 5-phosphate (R00239, EC 2.7.2.11). Catalysed by delta-1-pyrroline-5-carboxylate synthetase: ALDH18A1 (101434850).
L-Glutamate <=> N-Acetyl-L-glutamate. Acetyl-CoA + L-Glutamate <=> CoA + N-Acetyl-L-glutamate (R00259, EC 2.3.1.1). Catalysed by N-acetylglutamate synthase: NAGS (101424703).
Uroporphyrinogen I <=> Coproporphyrinogen I. Uroporphyrinogen I <=> Coproporphyrinogen I + 4 CO2 (R04972, EC 4.1.1.37). Catalysed by uroporphyrinogen decarboxylase: UROD.
Coproporphyrinogen III <=> Coproporphyrin III. Coproporphyrinogen III + 3 Oxygen <=> Coproporphyrin III + 3 Hydrogen peroxide (R04178, EC 1.3.3.15). Catalysed by protoporphyrinogen/coproporphyrinogen III oxidase: PPOX.
Heme <=> Biliverdin. Heme + 3 [Reduced NADPH---hemoprotein reductase] + 3 Oxygen <=> Biliverdin + CO + Fe2+ + 3 [Oxidized NADPH---hemoprotein reductase] + 3 H2O (R00311, EC 1.14.14.18). Catalysed by heme oxygenase 1: HMOX1 (101420627); heme oxygenase 2: HMOX2 (101423382).
Heme <=> Heme O. Heme + H2O + trans,trans-Farnesyl diphosphate <=> Heme O + Diphosphate (R07411, EC 2.5.1.141). Catalysed by heme o synthase: COX10 (101434099).
Heme O <=> Heme A. Heme O + H2O + 2 Acceptor <=> Heme A + 2 Reduced acceptor (R07412, EC 1.17.99.9). Catalysed by heme a synthase: COX15 (101435084).
3-Phospho-D-glycerate <=> 3-Phospho-D-glyceroyl phosphate. ATP + 3-Phospho-D-glycerate <=> ADP + 3-Phospho-D-glyceroyl phosphate (R01512, EC 2.7.2.3). Catalysed by phosphoglycerate kinase: PGK1 (101433118), 101442388.
3-Phospho-D-glycerate <=> 3-Phosphonooxypyruvate. 3-Phospho-D-glycerate + NAD+ <=> 3-Phosphonooxypyruvate + NADH + H+ (R01513, EC 1.1.1.95). Catalysed by D-3-phosphoglycerate dehydrogenase / 2-oxoglutarate reductase: PHGDH (101419764).
L-Serine <=> Pyruvate. L-Serine <=> Pyruvate + Ammonia (R00220, EC 4.3.1.17, 4.3.1.19). Catalysed by L-serine/L-threonine ammonia-lyase: SDSL (101434129), SDS (101439397).
L-Serine <=> O-Phospho-L-serine. O-Phospho-L-serine + H2O <=> L-Serine + Orthophosphate (R00582, EC 3.1.3.3). Catalysed by phosphoserine phosphatase: PSPH (101440269).
O-Phospho-L-serine <=> 3-Phosphonooxypyruvate. O-Phospho-L-serine + 2-Oxoglutarate <=> 3-Phosphonooxypyruvate + L-Glutamate (R04173, EC 2.6.1.52). Catalysed by phosphoserine aminotransferase: PSAT1 (101445783).
L-Serine <=> L-Cysteine. L-Serine + Hydrogen sulfide <=> L-Cysteine + H2O (R00891, EC 4.2.1.22). Catalysed by cystathionine beta-synthase: CBS (101420461).
L-Serine <=> L-Cystathionine. L-Serine + L-Homocysteine <=> L-Cystathionine + H2O (R01290, EC 4.2.1.22). Catalysed by cystathionine beta-synthase: CBS.
L-Cystathionine <=> L-Cysteine. L-Cystathionine + H2O <=> L-Cysteine + Ammonia + 2-Oxobutanoate (R01001, EC 4.4.1.1). Catalysed by cystathionine gamma-lyase: CTH (101428808).
L-Cystathionine <=> L-Homocysteine. L-Cystathionine + H2O <=> L-Homocysteine + Ammonia + Pyruvate (R01286, EC 4.4.1.13). Catalysed by kynurenine---oxoglutarate transaminase / cysteine-S-conjugate beta-lyase / glutamine---phenylpyruvate transaminase: 101428984, KYAT3 (101430735), SPOUT1 (101436040).
L-Homocysteine <=> L-Methionine. 5-Methyltetrahydrofolate + L-Homocysteine <=> Tetrahydrofolate + L-Methionine (R00946, EC 2.1.1.13). Catalysed by 5-methyltetrahydrofolate--homocysteine methyltransferase: MTR (101433406).
2-Oxo-5-methylthiopentanoic acid <=> Homomethionine. 2-Oxo-5-methylthiopentanoic acid + L-Amino acid <=> Homomethionine + 2-Oxo acid (R08622, EC 2.6.1.-). Catalysed by branched-chain amino acid aminotransferase: BCAT2, BCAT1.
L-Homocysteine <=> L-Methionine. Betaine + L-Homocysteine <=> N,N-Dimethylglycine + L-Methionine (R02821, EC 2.1.1.5). Catalysed by betaine-homocysteine S-methyltransferase: BHMT (101442098).
L-Homocysteine <=> L-Methionine. S-Methyl-L-methionine + L-Homocysteine <=> 2 L-Methionine (R11063, EC 2.1.1.10). Catalysed by homocysteine S-methyltransferase: BHMT2 (101440636).
D-Glycerate <=> 2-Phospho-D-glycerate. D-Glycerate + ATP <=> 2-Phospho-D-glycerate + ADP (R08572, EC 2.7.1.165). Catalysed by glycerate 2-kinase: GLYCTK (101417851).
2-Phospho-D-glycerate <=> Phosphoenolpyruvate. 2-Phospho-D-glycerate <=> Phosphoenolpyruvate + H2O (R00658, EC 4.2.1.11). Catalysed by enolase 1/2/3: ENO1 (101412113), ENO3 (101435052), ENO2 (101442223); enolase 4: ENO4 (101427329).
2-Phospho-D-glycerate <=> 3-Phospho-D-glycerate (R01518, EC 5.4.2.11). Catalysed by 2,3-bisphosphoglycerate-dependent phosphoglycerate mutase: PGAM1 (101411444), 101419036, PGAM2 (101428742), 101441330; bisphosphoglycerate/phosphoglycerate mutase: BPGM (101418854).
Ammonia <=> L-Glutamine. L-Glutamine + H2O <=> L-Glutamate + Ammonia (R00256, EC 3.5.1.2, 6.3.5.5). Catalysed by glutaminase: GLS (101432359), GLS2 (101434356), 101441830; carbamoyl-phosphate synthase / aspartate carbamoyltransferase / dihydroorotase: CAD.
L-Proline <=> (S)-1-Pyrroline-5-carboxylate. L-Proline + NAD+ <=> (S)-1-Pyrroline-5-carboxylate + NADH + H+ (R01248, EC 1.5.1.2). Catalysed by pyrroline-5-carboxylate reductase: PYCR3 (101417770), PYCR2 (101417780), PYCR1 (101435524).
L-Proline <=> (S)-1-Pyrroline-5-carboxylate. L-Proline + NADP+ <=> (S)-1-Pyrroline-5-carboxylate + NADPH + H+ (R01251, EC 1.5.1.2). Catalysed by pyrroline-5-carboxylate reductase: PYCR3, PYCR2, PYCR1.
L-Proline <=> (S)-1-Pyrroline-5-carboxylate. L-Proline + Quinone <=> (S)-1-Pyrroline-5-carboxylate + Hydroquinone (R01253, EC 1.5.5.2). Catalysed by proline dehydrogenase: PRODH (101420341).
ATP + Glycerol <=> ADP + sn-Glycerol 3-phosphate (R00847, EC 2.7.1.30). Catalysed by glycerol kinase: GK (101419883), GK2 (101432806), 101444041.
ATP + Glycerone <=> ADP + Glycerone phosphate (R01011, EC 2.7.1.29). Catalysed by triose/dihydroxyacetone kinase / FAD-AMP lyase (cyclizing): TKFC (101414022).
ADP <=> ATP. ATP + H2O <=> ADP + Orthophosphate (R00086, EC 3.6.1.15, 3.6.1.5, 3.6.1.-). Catalysed by adenosinetriphosphatase: ENTPD2 (101441939); apyrase: ENTPD3 (101412553), ENTPD1 (101437959), ENTPD8 (101440603); nucleoside-triphosphatase: NTPCR (101436643).
ATP + 1-Acylglycerol <=> ADP + 1-Acyl-sn-glycerol 3-phosphate (R02757, EC 2.7.1.94). Catalysed by acylglycerol kinase: AGK (101417376).
Links 1-Acylglycerol and Glycerol. 1-Acylglycerol + H2O <=> Glycerol + Fatty acid (R01351, EC 3.1.1.23). Catalysed by acylglycerol lipase: MGLL (101422722); abhydrolase domain-containing protein 16A: ABHD16A (101430649).
Links Glycerol and D-Glyceraldehyde. Glycerol + NAD+ <=> D-Glyceraldehyde + NADH + H+ (R01036, EC 1.1.1.21). Catalysed by aldehyde reductase: AKR1B10 (101419884), AKR1B1 (101428346).
Links D-Glyceraldehyde and D-Glycerate. D-Glyceraldehyde + NAD+ + H2O <=> D-Glycerate + NADH + H+ (R01752, EC 1.2.1.3). Catalysed by aldehyde dehydrogenase (NAD+): ALDH3A2, ALDH1B1, ALDH2; aldehyde dehydrogenase family 9 member A1: ALDH9A1; aldehyde dehydrogenase family 7 member A1: ALDH7A1.
Links Glycerol and Triacylglycerol. Glycerol + Fatty acid <=> Triacylglycerol (R01350, EC 3.1.1.34). Catalysed by lipoprotein lipase: LPL (101424109).
Links Triacylglycerol and 1,2-Diacyl-sn-glycerol. Triacylglycerol + H2O <=> 1,2-Diacyl-sn-glycerol + Fatty acid (R02250, EC 3.1.1.3). Catalysed by bile salt-stimulated lipase: CEL (101411903); patatin-like phospholipase domain-containing protein 3: 101427399, 101427837, 101445469, 101447589; pancreatic triacylglycerol lipase: PNLIP (101428205); pancreatic lipase-related protein 1: PNLIPRP1 (101427773); pancreatic lipase-related protein 2: 101430982; pancreatic lipase-related protein 3: PNLIPRP3 (101431429); patatin-like phospholipase domain-containing protein 2: PNPLA2 (101411289); hepatic triacylglycerol lipase: LIPC (101419292); endothelial lipase: LIPG (101414511).
1,2-Diacyl-sn-glycerol <=> Phosphatidate. Phosphatidate + H2O <=> 1,2-Diacyl-sn-glycerol + Orthophosphate (R02239, EC 3.1.3.4). Catalysed by phospholipid phosphatase: PLPP3 (101431083), PLPP2 (101438156), 101439928, PLPP1 (101440125); phosphatidate phosphatase LPIN: LPIN3 (101415008), LPIN1 (101441541), LPIN2 (101443195); diacylglycerol diphosphate phosphatase / phosphatidate phosphatase: PLPP4 (101417066), PLPP5 (101418249).
Phosphatidylserine <=> Phosphatidylethanolamine. Phosphatidylserine <=> Phosphatidylethanolamine + CO2 (R02055, EC 4.1.1.65). Catalysed by phosphatidylserine decarboxylase: PISD (101411963).
Phosphatidylethanolamine <=> Phosphatidate. Phosphatidylethanolamine + H2O <=> Ethanolamine + Phosphatidate (R02051, EC 3.1.4.4). Catalysed by phospholipase D1/2: 101441754, PLD2 (101445951); phospholipase D3/4: PLD4 (101412965), PLD3 (101424590).
Phosphatidate <=> CDP-diacylglycerol. CTP + Phosphatidate <=> Diphosphate + CDP-diacylglycerol (R01799, EC 2.7.7.41). Catalysed by phosphatidate cytidylyltransferase: CDS1 (101413033), CDS2 (101434056).
Phosphatidylcholine <=> Phosphatidate. Phosphatidylcholine + H2O <=> Phosphatidate + Choline (R01310, EC 3.1.4.4). Catalysed by phospholipase D1/2: 101441754, PLD2; phospholipase D3/4: PLD4, PLD3.
Phosphatidate <=> 1-Acyl-sn-glycerol 3-phosphate. Phosphatidate + CoA <=> 1-Acyl-sn-glycerol 3-phosphate + Acyl-CoA (R02241, EC 2.3.1.51). Catalysed by lysophosphatidate acyltransferase: AGPAT1 (101427811), AGPAT2 (101438487); lysocardiolipin and lysophospholipid acyltransferase: LCLAT1 (101425899); lysophospholipid acyltransferase 1/2: MBOAT1 (101415372), MBOAT2 (101425490); lysophosphatidic acid acyltransferase / lysophosphatidylinositol acyltransferase: AGPAT3 (101422441), AGPAT4 (101437043); lysophosphatidiate acyltransferase: AGPAT5 (101432523).
1,2-Diacyl-sn-glycerol <=> Phosphatidate. ATP + 1,2-Diacyl-sn-glycerol <=> ADP + Phosphatidate (R02240, EC 2.7.1.107). Catalysed by diacylglycerol kinase (ATP): DGKA (101410637), DGKZ (101411746), DGKG (101416386), DGKB (101428018), DGKH (101432231), DGKE (101436887), DGKI (101436995), DGKD (101438679), DGKQ (101447959).
Links Triacylglycerol and 1,2-Diacyl-sn-glycerol. Triacylglycerol + CoA <=> 1,2-Diacyl-sn-glycerol + Acyl-CoA (R02251, EC 2.3.1.20). Catalysed by diacylglycerol O-acyltransferase 1: DGAT1 (101439107); diacylglycerol O-acyltransferase 2: DGAT2 (101425617); 2-acylglycerol O-acyltransferase 3: MOGAT3 (101415601).
Phosphatidylcholine <=> (9Z,12Z,15Z)-Octadecatrienoic acid. Phosphatidylcholine + H2O <=> 1-Acyl-sn-glycero-3-phosphocholine + (9Z,12Z,15Z)-Octadecatrienoic acid (R07859, EC 3.1.1.4). Catalysed by secretory phospholipase A2: PLA2G2A (101418882), PLA2G5 (101419627), PLA2G3 (101420139), PLA2G2D (101420357), PLA2G12A (101420651), PLA2G2E (101428722), PLA2G2F (101429176), PLA2G2C (101429599), PLA2G1B (101433897), 101442673, PLA2G12B (101447380); phospholipase B1, membrane-associated: PLB1 (101413581); cytosolic phospholipase A2: PLA2G4B (101413986), PLA2G4F (101429662), PLA2G4D (101430983), PLA2G4E (101431430), PLA2G4A (101439353); calcium-independent phospholipase A2: PLA2G6 (101411507); HRAS-like suppressor 3: PLAAT3 (101414750).
Phosphatidylcholine <=> (9Z,12Z,15Z)-Octadecatrienoic acid. Phosphatidylcholine + H2O <=> 2-Acyl-sn-glycero-3-phosphocholine + (9Z,12Z,15Z)-Octadecatrienoic acid (R07860, EC 3.1.1.32). Catalysed by HRAS-like suppressor 3: PLAAT3.
Phosphatidylethanolamine <=> 1,2-Diacyl-sn-glycerol. Phosphatidylethanolamine + H2O <=> 1,2-Diacyl-sn-glycerol + Ethanolamine phosphate (R02052, EC 3.1.4.62). Catalysed by sphingomyelin synthase / ceramide phosphoethanolamine synthase / phosphatidylethanolamine phospholipase C: SGMS2 (101430061), SGMS1 (101441610); ceramide phosphoethanolamine synthase / phosphatidylethanolamine phospholipase C: SAMD8 (101445332).
Phosphatidylethanolamine <=> 1,2-Diacyl-sn-glycerol. CDP-ethanolamine + 1,2-Diacyl-sn-glycerol <=> CMP + Phosphatidylethanolamine (R02057, EC 2.7.8.1). Catalysed by ethanolaminephosphotransferase: SELENOI (101443991); choline/ethanolamine phosphotransferase: CEPT1 (101433705).
Phosphatidylserine <=> Phosphatidylethanolamine. Phosphatidylethanolamine + L-Serine <=> Phosphatidylserine + Ethanolamine (R07376, EC 2.7.8.29). Catalysed by phosphatidylserine synthase 2: PTDSS2 (101419042).
ADP <=> ATP. ATP + NDP <=> ADP + Nucleoside triphosphate (R00331, EC 2.7.4.6). Catalysed by nucleoside-diphosphate kinase: NME7 (101413229), NME2 (101418636), NME6 (101419278), 105744143; adenylate/nucleoside-diphosphate kinase: AK9 (101425901).
L-Ornithine <=> L-Glutamate 5-semialdehyde. L-Ornithine + 2-Oxoglutarate <=> L-Glutamate 5-semialdehyde + L-Glutamate (R00667, EC 2.6.1.13). Catalysed by ornithine--oxo-acid transaminase: OAT (101430681).
L-Glutamate 5-semialdehyde <=> L-Glutamyl 5-phosphate. L-Glutamate 5-semialdehyde + Orthophosphate + NADP+ <=> L-Glutamyl 5-phosphate + NADPH + H+ (R03313, EC 1.2.1.41). Catalysed by delta-1-pyrroline-5-carboxylate synthetase: ALDH18A1.
L-Ornithine <=> Putrescine. L-Ornithine <=> Putrescine + CO2 (R00670, EC 4.1.1.17). Catalysed by ornithine decarboxylase: 101414428, 101434389, ODC1 (101434437).
N-Methylputrescine <=> 1-Methylpyrrolinium. N-Methylputrescine + Oxygen + H+ <=> 1-Methylpyrrolinium + Hydrogen peroxide + Ammonia (R04027, EC 1.4.3.21). Catalysed by primary-amine oxidase: AOC3, 101434388, AOC2.
S-Adenosylmethioninamine + Putrescine <=> Spermidine. S-Adenosylmethioninamine + Putrescine <=> 5'-Methylthioadenosine + Spermidine (R01920, EC 2.5.1.16). Catalysed by spermidine synthase: SRM (101435511).
sn-Glycerol 3-phosphate <=> Glycerone phosphate. sn-Glycerol 3-phosphate + NAD+ <=> Glycerone phosphate + NADH + H+ (R00842, EC 1.1.1.8). Catalysed by glycerol-3-phosphate dehydrogenase (NAD+): GPD1L (101432059), GPD1 (101446993).
sn-Glycerol 3-phosphate <=> Glycerone phosphate. sn-Glycerol 3-phosphate + FAD <=> Glycerone phosphate + FADH2 (R00848, EC 1.1.5.3). Catalysed by glycerol-3-phosphate dehydrogenase: GPD2 (101428842).
sn-Glycerol 3-phosphate <=> 1-Acyl-sn-glycerol 3-phosphate. sn-Glycerol 3-phosphate + Acyl-CoA <=> 1-Acyl-sn-glycerol 3-phosphate + CoA (R00851, EC 2.3.1.15). Catalysed by glycerol-3-phosphate O-acyltransferase 1/2: GPAM (101436281), GPAT2 (101447689); glycerol-3-phosphate O-acyltransferase 3/4: GPAT3 (101411120), GPAT4 (101432645).
D-Ribulose 5-phosphate <=> D-Xylulose 5-phosphate (R01529, EC 5.1.3.1). Catalysed by ribulose-phosphate 3-epimerase: RPE (101431911).
4-Hydroxy-3-polyprenylbenzoate <=> 3,4-Dihydroxy-5-polyprenylbenzoate. 4-Hydroxy-3-polyprenylbenzoate + 2 Reduced [2Fe-2S] ferredoxin + Oxygen + 2 H+ <=> 3,4-Dihydroxy-5-polyprenylbenzoate + 2 Oxidized [2Fe-2S] ferredoxin + H2O (R08770, EC 1.14.15.45). Catalysed by 4-hydroxy-3-polyprenylbenzoate 5-hydroxylase / 2-methoxy-6-polyprenylphenol 4-hydroxylase: COQ6 (101411277).
3,4-Dihydroxy-5-polyprenylbenzoate <=> 3-Methoxy-4-hydroxy-5-polyprenylbenzoate. 3,4-Dihydroxy-5-polyprenylbenzoate + S-Adenosyl-L-methionine <=> 3-Methoxy-4-hydroxy-5-polyprenylbenzoate + S-Adenosyl-L-homocysteine (R08771, EC 2.1.1.114). Catalysed by polyprenyldihydroxybenzoate methyltransferase / 3-demethylubiquinol 3-O-methyltransferase: COQ3 (101425683).
3-Methoxy-4-hydroxy-5-polyprenylbenzoate <=> 2-Polyprenyl-6-methoxyphenol. 3-Methoxy-4-hydroxy-5-polyprenylbenzoate <=> 2-Polyprenyl-6-methoxyphenol + CO2 (R08772, EC 4.1.1.130). Catalysed by 4-hydroxy-3-methoxy-5-polyprenylbenzoate decarboxylase: COQ4 (101419294).
2-Polyprenyl-6-methoxyphenol <=> 2-Polyprenyl-6-methoxy-1,4-benzoquinone. 2-Polyprenyl-6-methoxyphenol + Oxygen <=> 2-Polyprenyl-6-methoxy-1,4-benzoquinone + H2O (R08773, EC 1.14.13.-). Catalysed by 4-hydroxy-3-polyprenylbenzoate 5-hydroxylase / 2-methoxy-6-polyprenylphenol 4-hydroxylase: COQ6.
2-Polyprenyl-6-methoxy-1,4-benzoquinone <=> 2-Polyprenyl-3-methyl-6-methoxy-1,4-benzoquinone. 2-Polyprenyl-6-methoxy-1,4-benzoquinone + S-Adenosyl-L-methionine <=> 2-Polyprenyl-3-methyl-6-methoxy-1,4-benzoquinone + S-Adenosyl-L-homocysteine (R08774). Catalysed by 2-methoxy-6-polyprenyl-1,4-benzoquinol methylase: COQ5.
2-Polyprenyl-3-methyl-6-methoxy-1,4-benzoquinone <=> 2-Polyprenyl-3-methyl-5-hydroxy-6-methoxy-1,4-benzoquinone. 2-Polyprenyl-3-methyl-6-methoxy-1,4-benzoquinone + Reduced acceptor + Oxygen <=> 2-Polyprenyl-3-methyl-5-hydroxy-6-methoxy-1,4-benzoquinone + Acceptor + H2O (R08775, EC 1.14.13.-). Catalysed by 3-demethoxyubiquinol 3-hydroxylase: COQ7.
2-Polyprenyl-3-methyl-5-hydroxy-6-methoxy-1,4-benzoquinone <=> Ubiquinone. 2-Polyprenyl-3-methyl-5-hydroxy-6-methoxy-1,4-benzoquinone + S-Adenosyl-L-methionine <=> Ubiquinone + S-Adenosyl-L-homocysteine (R08781, EC 2.1.1.64). Catalysed by polyprenyldihydroxybenzoate methyltransferase / 3-demethylubiquinol 3-O-methyltransferase: COQ3.
2-Polyprenyl-3-methyl-6-methoxy-1,4-benzoquinone <=> 2-Polyprenyl-3-methyl-5-hydroxy-6-methoxy-1,4-benzoquinone. 2-Polyprenyl-3-methyl-6-methoxy-1,4-benzoquinone + NADH + Oxygen <=> 2-Polyprenyl-3-methyl-5-hydroxy-6-methoxy-1,4-benzoquinone + NAD+ + H2O (R13408, EC 1.14.13.253). Catalysed by 3-demethoxyubiquinone 3-hydroxylase (NADH): COQ7.
D-Fructose 6-phosphate <=> D-Fructose 1,6-bisphosphate. ATP + D-Fructose 6-phosphate <=> ADP + D-Fructose 1,6-bisphosphate (R00756, EC 2.7.1.11). Catalysed by 6-phosphofructokinase 1: PFKP (101411321), PFKM (101431913), PFKL (101441339).
D-Fructose 1,6-bisphosphate <=> Glycerone phosphate + D-Glyceraldehyde 3-phosphate (R01068, EC 4.1.2.13). Catalysed by fructose-bisphosphate aldolase, class I: ALDOA (101436580), ALDOC (101437627), ALDOB (101444680).
D-Glyceraldehyde 3-phosphate <=> Glycerone phosphate (R01015, EC 5.3.1.1). Catalysed by triosephosphate isomerase (TIM): TPI1 (101444309).
D-Glyceraldehyde 3-phosphate <=> 3-Phospho-D-glyceroyl phosphate. D-Glyceraldehyde 3-phosphate + Orthophosphate + NAD+ <=> 3-Phospho-D-glyceroyl phosphate + NADH + H+ (R01061, EC 1.2.1.12). Catalysed by glyceraldehyde 3-phosphate dehydrogenase (phosphorylating): GAPDH (101425113), 101431660; glyceraldehyde-3-phosphate dehydrogenase (phosphorylating), spermatogenic: GAPDHS (101440930).
D-Glyceraldehyde 3-phosphate + D-Fructose 6-phosphate <=> D-Erythrose 4-phosphate + D-Xylulose 5-phosphate. D-Fructose 6-phosphate + D-Glyceraldehyde 3-phosphate <=> D-Erythrose 4-phosphate + D-Xylulose 5-phosphate (R01067, EC 2.2.1.1). Catalysed by transketolase: TKTL1 (101416481), TKTL2 (101423519), 101438443, TKT (101442204).
D-Glyceraldehyde 3-phosphate + Sedoheptulose 7-phosphate <=> D-Xylulose 5-phosphate + D-Ribose 5-phosphate. Sedoheptulose 7-phosphate + D-Glyceraldehyde 3-phosphate <=> D-Ribose 5-phosphate + D-Xylulose 5-phosphate (R01641, EC 2.2.1.1). Catalysed by transketolase: TKTL1, TKTL2, 101438443, TKT.
D-Ribose 5-phosphate <=> 5-Phospho-alpha-D-ribose 1-diphosphate. ATP + D-Ribose 5-phosphate <=> AMP + 5-Phospho-alpha-D-ribose 1-diphosphate (R01049, EC 2.7.6.1). Catalysed by ribose-phosphate pyrophosphokinase: PRPS2 (101429771), PRPS1 (101430999).
D-Ribose 5-phosphate <=> D-Ribulose 5-phosphate (R01056, EC 5.3.1.6). Catalysed by ribose 5-phosphate isomerase A: RPIA (101416440).
D-Glyceraldehyde 3-phosphate + Sedoheptulose 7-phosphate <=> D-Erythrose 4-phosphate + D-Fructose 6-phosphate. Sedoheptulose 7-phosphate + D-Glyceraldehyde 3-phosphate <=> D-Erythrose 4-phosphate + D-Fructose 6-phosphate (R08575, EC 2.2.1.2). Catalysed by transaldolase: TALDO1 (101413038).
D-Fructose 6-phosphate <=> D-Fructose 1,6-bisphosphate. D-Fructose 1,6-bisphosphate + H2O <=> D-Fructose 6-phosphate + Orthophosphate (R00762, EC 3.1.3.11). Catalysed by fructose-1,6-bisphosphatase I: FBP2 (101420178), FBP1 (101421191).
L-2-Aminoadipate <=> 2-Oxoadipate. L-2-Aminoadipate + 2-Oxoglutarate <=> 2-Oxoadipate + L-Glutamate (R01939, EC 2.6.1.39). Catalysed by kynurenine/2-aminoadipate aminotransferase: AADAT (101438414); aromatic amino acid aminotransferase I / 2-aminoadipate transaminase: 101421111.
2-Oxoadipate <=> Glutaryl-CoA. 2-Oxoadipate + CoA + NAD+ <=> Glutaryl-CoA + CO2 + NADH + H+ (R01933, EC 1.2.1.-). Catalysed by dihydrolipoyl dehydrogenase: DLD; 2-oxoglutarate dehydrogenase E2 component (dihydrolipoamide succinyltransferase): DLST; 2-oxoadipate dehydrogenase E1 component: DHTKD1 (101419725).
Glutaryl-CoA <=> Crotonoyl-CoA. Glutaryl-CoA + Electron-transferring flavoprotein <=> Crotonoyl-CoA + Reduced electron-transferring flavoprotein + CO2 (R02488, EC 1.3.8.6). Catalysed by glutaryl-CoA dehydrogenase: GCDH (101428445).
